Reactions with no subsystem in Staphylococcus aureus M1015
Subsystem of AGORA2 Staphylococcus aureus M1015, a genome-scale metabolic model of Staphylococcus aureus M1015, version 2.01. It holds 15 reactions and 20 genes.

1. ATP synthase (four protons for one ATP), EC 3.6.3.14
   ADP [cytosol] + 4 H+ [extracellular space] + phosphate [cytosol] → ATP [cytosol] + H2O [cytosol] + 3 H+ [cytosol]
   Genes: U55_RS14870 and U55_RS14860 and U55_RS14850 and U55_RS14865 and unknown genes and U55_RS14855

2. cytochrome oxidase bd (ubiquinol-8: 2 protons), EC 1.10.3.14
   2 H+ [cytosol] + 0.5 O2 [cytosol] + Ubiquinol-8 [cytosol] → H2O [cytosol] + 2 H+ [extracellular space] + Ubiquinone-8 [cytosol]
   Genes: 1158709.3.1121.peg or 1158709.3.1122.peg

3. hydrogenase (ubiquinone-8: 2 protons), EC 1.12.99.6
   Hydrogen [cytosol] + 2 H+ [cytosol] + Ubiquinone-8 [cytosol] → 2 H+ [extracellular space] + Ubiquinol-8 [cytosol]
   Genes: unknown genes and U55_RS09755 and unknown genes

4. NADH dehydrogenase (ubiquinone-8 ), EC 1.6.5.3
   H+ + NADH + Ubiquinone-8 → NAD+ + Ubiquinol-8  (cytosol)
   Genes: (U55_RS09050 or U55_RS09035) or U55_RS06700

5. Nitrate reductase (Ubiquinol-8), EC 1.7.99.4
   2 H+ [cytosol] + Nitrate [cytosol] + Ubiquinol-8 [cytosol] → H2O [cytosol] + 2 H+ [extracellular space] + Nitrite [cytosol] + Ubiquinone-8 [cytosol]
   Genes: 1158709.3.2408_3.peg or 1158709.3.2409_4.peg or 1158709.3.2410_2.peg or 1158709.3.2411_1.peg

6. nitrite Reductase (NADH), EC 1.7.1.15
   5 H+ + 3 NADH + Nitrite → 2 H2O + 3 NAD+ + Ammonium  (cytosol)
   Genes: 1158709.3.2414_49.peg

7. Nitrite reductase (NADP), EC 1.7.1.4
   5 H+ + 3 NADPH + Nitrite → 2 H2O + 3 NADP+ + Ammonium  (cytosol)
   Genes: 1158709.3.2414_49.peg

8. Cytochrome oxidase, proton pump (Menaquinol), EC 1.10.3.12
   4 H+ [cytosol] + Menaquinol 8 [cytosol] + 0.5 O2 [cytosol] → H2O [cytosol] + 4 H+ [extracellular space] + Menaquinone 8 [cytosol]
   Genes: 1158709.3.1092_10.peg or 1158709.3.1093_9.peg or 1158709.3.1094_11.peg or 1158709.3.1095_12.peg

9. NADH dehydrogenase (menaquinone-8 & 0 protons), EC 1.6.5.3
   H+ + Menaquinone 8 + NADH → Menaquinol 8 + NAD+  (cytosol)
   Genes: (U55_RS09035 or U55_RS09050) or U55_RS06700

10. cytochrome oxidase bd (menaquinol-8: 2 protons), EC 1.10.3.12
   2 H+ [cytosol] + Menaquinol 8 [cytosol] + 0.5 O2 [cytosol] → H2O [cytosol] + 2 H+ [extracellular space] + Menaquinone 8 [cytosol]
   Genes: 1158709.3.1121.peg or 1158709.3.1122.peg

11. bio1
   0.0079397 10-Formyltetrahydrofolate + 0.0079397 2-Demethylmenaquinone 8 + 0.0079397 5-Methyltetrahydrofolate + 0.0079397 acyl carrier protein + 0.0018061 Peptidoglycan polymer (n subunits) + 0.0079397 Adenosylcobalamin + 0.0018061 Anteisoheptadecanoyllipoteichoic acid (n=24), linked, unsubstituted + 0.0018061 Anteisoheptadecanoyllipoteichoic acid (n=24), linked, N-acetyl-D-glucosamine + 0.0018061 Anteisoheptadecanoyllipoteichoic acid (n=24), linked, D-alanine substituted + 0.0018061 Anteisoheptadecanoyllipoteichoic acid (n=24), linked, glucose substituted + 0.26756 L-alanine + 0.0079397 S-Adenosyl-L-methionine + 0.1934 L-arginine + 0.14833 L-asparagine + 0.14833 L-aspartate + 41.2914 ATP + 0.0079397 calcium(2+) + 0.0079397 Chloride + 0.0085871 cardiolipin (tetraoctadecanoyl, n-C18:0) + 0.0085871 cardiolipin (14-methyl-hexadecanoyl, anteiso-C17) + 0.0085871 cardiolipin (15-methyl-hexadecanoyl, iso-C17) + 0.0079397 CoA + 0.0079397 Co2+ + 0.026124 CTP + 0.0079397 Cu2+ + 0.056954 L-cysteine + 0.017955 dATP + 0.0089235 dCTP + 0.0089235 dGTP + DNA replication + 0.017955 dTTP + 0.0079397 FAD + 0.0079397 Fe2+ + 0.0079397 Fe3+ + 0.261 L-glutamine + 0.261 L-glutamate + 0.40933 Glycine + 0.0018061 glycerol teichoic acid (n=45), linked, unsubstituted + 0.0018061 glycerol teichoic acid (n=45), linked, D-ala substituted + 0.0018061 glycerol teichoic acid (n=45), linked, glucose substituted + 0.0079397 Reduced glutathione + 0.042403 GTP + 41.257 H+ + 0.081948 L-histidine + 0.0018061 Isoheptadecanoyllipoteichoic acid (n=24), linked, unsubstituted + 0.0018061 Isoheptadecanoyllipoteichoic acid (n=24), linked, N-acetyl-D-glucosamine + 0.0018061 Isoheptadecanoyllipoteichoic acid (n=24), linked, D-alanine substituted + 0.0018061 Isoheptadecanoyllipoteichoic acid (n=24), linked, glucose substituted + 0.27043 L-isoleucine + 0.0079397 potassium + 0.34746 L-leucine + 0.3237 L-lysine + 0.1135 L-methionine + 0.0079397 magnesium + 0.0079397 Mn2+ + 0.0079397 Menaquinone 8 + 0.0079397 NAD+ + 0.0079397 NADP+ + 0.0085871 phosphatidylethanolamine (dioctadecanoyl, n-C18:0) + 0.0085871 Phosphatidylethanolamine (14-methyl-hexadecanoyl, anteiso-C17) + 0.0085871 Phosphatidylethanolamine (15-methyl-hexadecanoyl, iso-C17) + 0.0085871 Phosphatidylglycerol (dioctadecanoyl, n-C18:0) + 0.0085871 Phosphatidylglycerol (14-methyl-hexadecanoyl, anteiso-C17) + 0.0085871 Phosphatidylglycerol (15-methyl-hexadecanoyl, iso-C17) + 0.17619 L-phenylalanine + 0.0079397 Protoheme + 0.16103 L-proline + Protein biosynthesis + 0.0079397 Putrescine + 0.0079397 Pyridoxal 5-phosphate + 0.0079397 Ubiquinone-8 + 0.0079397 Riboflavin + RNA transcription + 0.21675 L-serine + 0.0079397 Siroheme + 0.0079397 sulfate + 0.0079397 Spermidine + 0.0018061 Stearoyllipoteichoic acid (n=24), linked, unsubstituted + 0.0018061 Stearoyllipoteichoic acid (n=24), linked, N-acetyl-D-glucosamine + 0.0018061 Stearoyllipoteichoic acid (n=24), linked, D-alanine substituted + 0.0018061 Stearoyllipoteichoic acid (n=24), linked, glucose substituted + 0.0018061 minor teichoic acid (acetylgalactosamine glucose phosphate, n=30) + 0.001806 teichuronic acid (GlcA + GalNac, 45 repeating unit) + 0.0079397 5,6,7,8-Tetrahydrofolate + 0.0079397 Thiamine diphosphate + 0.18684 L-threonine + 0.054496 L-tryptophan + 0.11104 L-tyrosine + 0.0018061 Undecaprenyl diphosphate + 0.001806 UDP-D-glucuronate + 0.028225 UTP + 0.30772 L-valine + 0.0079397 Zinc → 0.0072242 Peptidoglycan polymer (n-1 subunits) + 41.257 ADP + 0.0079397 apoprotein + Produced biomass + 0.0079397 Cobinamide + 0.0079397 5,6-Dimethylbenzimidazole + 45.354 H2O + 41.2491 phosphate + 0.1849 Diphosphate  (cytosol)

12. Nitrate reductase (Menaquinol-8), EC 1.7.99.4
   2 H+ [cytosol] + Menaquinol 8 [cytosol] + Nitrate [cytosol] → H2O [cytosol] + 2 H+ [extracellular space] + Menaquinone 8 [cytosol] + Nitrite [cytosol]
   Genes: 1158709.3.2408_3.peg or 1158709.3.2409_4.peg or 1158709.3.2410_2.peg or 1158709.3.2411_1.peg

13. Trimethylamine N-oxide reductase (menaquinol 8), EC 1.6.6.9
   H+ + Menaquinol 8 + Trimethylamine N-oxide → H2O + Menaquinone 8 + trimethylamine  (cytosol)

14. NADH dehydrogenase (demethylmenaquinone-8 & 0 protons), EC 1.6.5.3
   2-Demethylmenaquinone 8 + H+ + NADH → 2-Demethylmenaquinol 8 + NAD+  (cytosol)
   Genes: (U55_RS09035 or U55_RS09050) or U55_RS06700

15. Trimethylamine N-oxide reductase (demethylmenaquinol 8), EC 1.6.6.9
   2-Demethylmenaquinol 8 + H+ + Trimethylamine N-oxide → 2-Demethylmenaquinone 8 + H2O + trimethylamine  (cytosol)

Genes: U55_RS14870, U55_RS14860, U55_RS14850, U55_RS14865, U55_RS14855, 1158709.3.1092_10.peg, 1158709.3.1093_9.peg, 1158709.3.1094_11.peg, 1158709.3.1095_12.peg, 1158709.3.1121.peg, 1158709.3.1122.peg, U55_RS09755, U55_RS09035, U55_RS09050, U55_RS06700, 1158709.3.2408_3.peg, 1158709.3.2409_4.peg, 1158709.3.2410_2.peg, 1158709.3.2411_1.peg, 1158709.3.2414_49.peg